One subsystem of 2702.328 (emmamglass/Gardnerella_Pangenome), a genome-scale metabolic model of Gardnerella vaginalis: 8 reactions and 19 genes.
The model file names no subsystems; reactions are grouped by the subsystem or pathway that their identifiers have in BiGG, VMH, KEGG or MetaCyc, so a group may be only a fragment of its pathway.
Gene identifiers with a prefix, such as bbp:BBPR_0482, appear to be sequence matches in KEGG and can belong to other species.

1. Galactan Galactohydrolase, EC 3.2.1.145, 3.2.1.23
   H2O -> beta D-Galactose  (cytosol)
   Genes: bbp:BBPR_0482 or arh:AHiyo8_44430 or gvh:HMPREF9231_1385 or alus:STSP2_02529 or tit:Thit_0052

2. Lactose galactohydrolase, EC 3.2.1.108
   beta-Lactose + H2O <-> ALPHA-D-GLUCOSE + beta D-Galactose  (cytosol)
   Genes: bbp:BBPR_0482 or gvg:HMPREF0421_21247 or gvg:HMPREF0421_21246 or gvh:HMPREF9231_1385 or alus:STSP2_02529 or tit:Thit_0052

3. Sucrose Alpha-Glucohydrolase, EC 3.2.1.10, 3.2.1.20, 3.2.1.26
   Sucrose + H2O <-> D-Fructose + ALPHA-D-GLUCOSE  (cytosol)
   Genes: gwc:GWCH70_0704 or ane:AN27039_2097 or bfr:BF1397 or gvg:HMPREF0421_20204

4. ATP:D-galactose 1-phosphotransferase, EC 2.7.1.6
   ATP + Galactose <-> D-Galactose 1-phosphate + ADP + H+  (cytosol)
   Genes: gvg:HMPREF0421_21182

5. UDPglucose:alpha-D-galactose-1-phosphate uridylyltransferase, EC 2.7.7.12
   UDP-glucose + D-Galactose 1-phosphate <-> UDP-galactose + Glucose-1-phosphate  (cytosol)
   Genes: gvg:HMPREF0421_21183 or gvg:HMPREF0421_21097

6. UDP-D-galactopyranose furanomutase, EC 5.4.99.9
   UDP-galactose <-> UDP-D-galacto-1,4-furanose  (cytosol)
   Genes: gvg:HMPREF0421_20414 or lacy:A4V08_23345

7. 4-epimerase, EC 5.1.3.2
   UDP-glucose <-> UDP-galactose  (cytosol)
   Genes: gvg:HMPREF0421_21174 or con:TQ29_09885

8. Protein-N(pai)-phosphohistidine:sugar N(pai)-phosphotransferase, EC 2.7.1.69
   Protein N-pros-phosphohistidine + beta-Lactose <-> Lactose-6-phosphate + Protein histidine  (cytosol)
   Genes: erm:EYR00_14535

Genes: bbp:BBPR_0482, arh:AHiyo8_44430, gvh:HMPREF9231_1385, alus:STSP2_02529, tit:Thit_0052, gvg:HMPREF0421_21247, gvg:HMPREF0421_21246, gwc:GWCH70_0704, ane:AN27039_2097, bfr:BF1397, gvg:HMPREF0421_20204, gvg:HMPREF0421_20414, lacy:A4V08_23345, gvg:HMPREF0421_21182, gvg:HMPREF0421_21174, con:TQ29_09885, erm:EYR00_14535, gvg:HMPREF0421_21183, gvg:HMPREF0421_21097

Subsystem: Galactose metabolism